Protein export - Psychrobacter sp. KFRI-CH2-11
KEGG pathway psyk03060
Organism: Psychrobacter sp. KFRI-CH2-11 (Prokaryotes > Bacteria > other Gammaproteobacteria > Psychrobacter)
Genes are placed on KEGG's reference pathway by orthology. The organism may not use every step.
Class: Genetic Information Processing > Folding, sorting and degradation

[Genes]
  secY (AADH33_10090): (GenBank) preprotein translocase subunit SecY [K03076]
  secE (AADH33_01610): (GenBank) preprotein translocase subunit SecE [K03073]
  secG (AADH33_12590): (GenBank) preprotein translocase subunit SecG [K03075]
  secD (AADH33_05715): (GenBank) protein translocase subunit SecD [K03072]
  secF (AADH33_05710): (GenBank) protein translocase subunit SecF [K03074]
  yajC (AADH33_05720): (GenBank) preprotein translocase subunit YajC [K03210]
  yidC (AADH33_00015): (GenBank) membrane protein insertase YidC [K03217]
  secA (AADH33_11435): (GenBank) preprotein translocase subunit SecA [K03070; EC 7.4.2.8]
  secB (AADH33_03690): (GenBank) protein-export chaperone SecB [K03071]
  ffh (AADH33_02640): (GenBank) signal recognition particle protein [K03106; EC 3.6.5.4]
  ftsY (AADH33_07540): (GenBank) signal recognition particle-docking protein FtsY [K03110]
  AADH33_06715: ArsA family ATPase [K01551; EC 7.3.2.7, 7.3.-.-]
  tatA (AADH33_01020): (GenBank) Sec-independent protein translocase subunit TatA [K03116]
  tatB (AADH33_01015): (GenBank) Sec-independent protein translocase protein TatB [K03117]
  tatC (AADH33_01010): (GenBank) twin-arginine translocase subunit TatC [K03118]
  lepB (AADH33_10930): (GenBank) signal peptidase I [K03100; EC 3.4.21.89]
  lspA (AADH33_10760): (GenBank) signal peptidase II [K03101; EC 3.4.23.36]
